One subsystem of Path2Models BMID000000141961, a genome-scale metabolic model of Methanobacterium sp. (strain AL-21): 2 reactions.
The model assigns no subsystems; reactions are grouped by the KEGG pathway of their KEGG reaction, so a group may be only a fragment of its pathway. Arrows are two-way because the pipeline did not curate directions.

1. geranyl-diphosphate diphosphate-lyase [(3S)-linalool-forming], EC 4.2.3.-, 4.2.3.25
   Geranyl diphosphate + H2O <-> diphosphate(3-) + (S)-linalool  (intracellular)
   KEGG R07631

2. geranyl-diphosphate diphosphate-lyase [(3R)-linalool-forming], EC 4.2.3.26
   Geranyl diphosphate + H2O <-> diphosphate(3-) + (R)-linalool  (intracellular)
   KEGG R07632

Subsystem: Monoterpenoid biosynthesis